Glycerophospholipid metabolism in Acaryochloris marina MBIC11017
Subsystem of EMBL GEMs Acaryochloris marina MBIC11017, a genome-scale metabolic model of Acaryochloris marina MBIC11017. It holds 116 reactions and 16 genes.
The model file names no subsystems; reactions are grouped by the subsystem or pathway that their identifiers have in BiGG, VMH, KEGG or MetaCyc, so a group may be only a fragment of its pathway.

- Dodecanoyl-ACP (n-C12:0ACP) + H+ + Phosphate => Acyl carrier protein + Dodecanoly-phosphate (n-C12:0) in the cytosol. Acyl-(acyl carrier protein):phosphate acyltransferase (C12:0), encoded by WP_012161295.1.
- Dodecanoly-phosphate (n-C12:0) + H2O => Dodecanoate (n-C12:0) + 2 H+ + Phosphate in the cytosol. Acylphosphatase (C12:0), encoded by WP_012166492.1.
- 2-Acyl-sn-glycero-3-phosphoethanolamine (n-C12:0) + ATP + Dodecanoate (n-C12:0) => AMP + Phosphatidylethanolamine (didodecanoyl, n-C12:0) + Diphosphate in the cytosol. 2-acyl-glycerophospho-ethanolamine acyltransferase (n-C12:0), encoded by WP_012163836.1 or WP_012164912.1.
- H+ + Myristoyl-ACP (n-C14:0ACP) + Phosphate => Acyl carrier protein + Tetradecanoyl-phosphate (n-C14:0) in the cytosol. Acyl-(acyl carrier protein):phosphate acyltransferase (C14:0), encoded by WP_012161295.1.
- H2O + Tetradecanoyl-phosphate (n-C14:0) => 2 H+ + Phosphate + Tetradecanoate (n-C14:0) in the cytosol. Acylphosphatase (C14:0), encoded by WP_012166492.1.
- 2-Acyl-sn-glycero-3-phosphoethanolamine (n-C14:0) + ATP + Tetradecanoate (n-C14:0) => AMP + Phosphatidylethanolamine (ditetradecanoyl, n-C14:0) + Diphosphate in the cytosol. 2-acyl-glycerophospho-ethanolamine acyltransferase (n-C14:0), encoded by WP_012163836.1 or WP_012164912.1.
- 2-Acyl-sn-glycero-3-phosphoglycerol (n-C14:0) + ATP + Tetradecanoate (n-C14:0) => AMP + Phosphatidylglycerol (ditetradecanoyl, n-C14:0) + Diphosphate in the cytosol. 2-acyl-glycerophospho-glycerol acyltransferase (n-C14:0), encoded by WP_012163836.1 or WP_012164912.1.
- H+ + Phosphate + Cis-tetradec-7-enoyl-[acyl-carrier protein] (n-C14:1) => Acyl carrier protein + Tetradecanoyl-phosphate (n-C14:1) in the cytosol. Acyl-(acyl carrier protein):phosphate acyltransferase (C14:1), encoded by WP_012161295.1.
- H2O + Tetradecanoyl-phosphate (n-C14:1) => 2 H+ + Phosphate + Tetradecenoate (n-C14:1) in the cytosol. Acylphosphatase (C14:1), encoded by WP_012166492.1.
- 2-Acyl-sn-glycero-3-phosphoethanolamine (n-C14:1) + ATP + Tetradecenoate (n-C14:1) => AMP + Phosphatidylethanolamine (ditetradec-7-enoyl, n-C14:1) + Diphosphate in the cytosol. 2-acyl-glycerophospho-ethanolamine acyltransferase (n-C14:1), encoded by WP_012163836.1 or WP_012164912.1.
- H+ + Palmitoyl-ACP (n-C16:0ACP) + Phosphate => Acyl carrier protein + Hexadecanoyl-phosphate (n-C16:0) in the cytosol. Acyl-(acyl carrier protein):phosphate acyltransferase (C16:0), encoded by WP_012161295.1.
- H2O + Hexadecanoyl-phosphate (n-C16:0) => 2 H+ + Hexadecanoate (n-C16:0) + Phosphate in the cytosol. Acylphosphatase (C16:0), encoded by WP_012166492.1.
- 2-Acyl-sn-glycero-3-phosphoethanolamine (n-C16:0) + ATP + Hexadecanoate (n-C16:0) => AMP + Phosphatidylethanolamine (dihexadecanoyl, n-C16:0) + Diphosphate in the cytosol. 2-acyl-glycerophospho-ethanolamine acyltransferase (n-C16:0) (EC 2.3.1.40), encoded by WP_012163836.1 or WP_012164912.1.
- H+ + Cis-hexadec-9-enoyl-[acyl-carrier protein] (n-C16:1) + Phosphate => Acyl carrier protein + Hexadecanoyl-phosphate (n-C16:1) in the cytosol. Acyl-(acyl carrier protein):phosphate acyltransferase (C16:1), encoded by WP_012161295.1.
- H2O + Hexadecanoyl-phosphate (n-C16:1) => 2 H+ + Hexadecenoate (n-C16:1) + Phosphate in the cytosol. Acylphosphatase (C16:1), encoded by WP_012166492.1.
- 2-Acyl-sn-glycero-3-phosphoethanolamine (n-C16:1) + ATP + Hexadecenoate (n-C16:1) => AMP + Phosphatidylethanolamine (dihexadec-9enoyl, n-C16:1) + Diphosphate in the cytosol. 2-acyl-glycerophospho-ethanolamine acyltransferase (n-C16:1), encoded by WP_012163836.1 or WP_012164912.1.
- H+ + Octadecanoyl-ACP (n-C18:0ACP) + Phosphate => Acyl carrier protein + Octadecanoyl-phosphate (n-C18:0) in the cytosol. Acyl-(acyl carrier protein):phosphate acyltransferase (C18:0), encoded by WP_012161295.1.
- H2O + Octadecanoyl-phosphate (n-C18:0) => 2 H+ + Octadecanoate (n-C18:0) + Phosphate in the cytosol. Acylphosphatase (C18:0), encoded by WP_012166492.1.
- 2-Acyl-sn-glycero-3-phosphoethanolamine (n-C18:0) + ATP + Octadecanoate (n-C18:0) => AMP + Phosphatidylethanolamine (dioctadecanoyl, n-C18:0) + Diphosphate in the cytosol. 2-acyl-glycerophospho-ethanolamine acyltransferase (n-C18:0) (EC 2.3.1.40), encoded by WP_012163836.1 or WP_012164912.1.
- H+ + Cis-octadec-11-enoyl-[acyl-carrier protein] (n-C18:1) + Phosphate => Acyl carrier protein + Octadecanoyl-phosphate (n-C18:1) in the cytosol. Acyl-(acyl carrier protein):phosphate acyltransferase (C18:1), encoded by WP_012161295.1.
- H2O + Octadecanoyl-phosphate (n-C18:1) => 2 H+ + Octadecenoate (n-C18:1) + Phosphate in the cytosol. Acylphosphatase (C18:1), encoded by WP_012166492.1.
- 2-Acyl-sn-glycero-3-phosphoethanolamine (n-C18:1) + ATP + Octadecenoate (n-C18:1) => AMP + Phosphatidylethanolamine (dioctadec-11-enoyl, n-C18:1) + Diphosphate in the cytosol. 2-acyl-glycerophospho-ethanolamine acyltransferase (n-C18:1), encoded by WP_012163836.1 or WP_012164912.1.
- 1,2-Diacyl-sn-glycerol (didodecanoyl, n-C12:0) + ATP => ADP + H+ + 1,2-didodecanoyl-sn-glycerol 3-phosphate in the cytosol. Diacylglycerol kinase (n-C12:0), encoded by WP_012161990.1.
- CTP + H+ + 1,2-didodecanoyl-sn-glycerol 3-phosphate => CDP-1,2-didodecanoylglycerol + Diphosphate in the cytosol. CDP-diacylglycerol synthetase (n-C12:0) (EC 2.7.7.41), no gene assigned.
- CDP-1,2-didodecanoylglycerol + Glycerol 3-phosphate => CMP + H+ + Phosphatidylglycerophosphate (didodecanoyl, n-C12:0) in the cytosol. Phosphatidylglycerol synthase (n-C12:0) (EC 2.7.8.5), no gene assigned.
- H2O + Phosphatidylglycerophosphate (didodecanoyl, n-C12:0) => Phosphatidylglycerol (didodecanoyl, n-C12:0) + Phosphate in the cytosol. Phosphatidylglycerol phosphate phosphatase (n-C14:0) (EC 3.1.3.27), no gene assigned.
- 1,2-Diacyl-sn-glycerol (dihexadecanoyl, n-C16:0) + ATP => ADP + H+ + 1,2-dihexadecanoyl-sn-glycerol 3-phosphate in the cytosol. Diacylglycerol kinase (n-C16:0) (EC 2.7.1.107), encoded by WP_012161990.1.
- CTP + H+ + 1,2-dihexadecanoyl-sn-glycerol 3-phosphate => CDP-1,2-dihexadecanoylglycerol + Diphosphate in the cytosol. CDP-diacylglycerol synthetase (n-C16:0) (EC 2.7.7.41), encoded by WP_012161741.1.
- CDP-1,2-dihexadecanoylglycerol + Glycerol 3-phosphate => CMP + H+ + Phosphatidylglycerophosphate (dihexadecanoyl, n-C16:0) in the cytosol. Phosphatidylglycerol synthase (n-C16:0) (EC 2.7.8.5), encoded by WP_012161184.1.
- H2O + Phosphatidylglycerophosphate (dihexadecanoyl, n-C16:0) => Phosphatidylglycerol (dihexadecanoyl, n-C16:0) + Phosphate in the cytosol. Phosphatidylglycerol phosphate phosphatase (n-C16:0) (EC 3.1.3.27), no gene assigned.
- CDP-1,2-dihexadecanoylglycerol + L-Serine => CMP + H+ + Phosphatidylserine (dihexadecanoyl, n-C16:0) in the cytosol. Phosphatidylserine syntase (n-C16:0) (EC 2.7.8.8), no gene assigned.
- H+ + Phosphatidylserine (dihexadecanoyl, n-C16:0) => CO2 + Phosphatidylethanolamine (dihexadecanoyl, n-C16:0) in the cytosol. Phosphatidylserine decarboxylase (n-C16:0) (EC 4.1.1.65), no gene assigned.
- 1,2-Diacyl-sn-glycerol (dihexadec-9-enoyl, n-C16:1) + ATP => ADP + H+ + 1,2-dihexadec-9-enoyl-sn-glycerol 3-phosphate in the cytosol. Diacylglycerol kinase (n-C16:1), encoded by WP_012161990.1.
- CTP + H+ + 1,2-dihexadec-9-enoyl-sn-glycerol 3-phosphate => CDP-1,2-dihexadec-9-enoylglycerol + Diphosphate in the cytosol. CDP-diacylglycerol synthetase (n-C16:1) (EC 2.7.7.41), encoded by WP_012161741.1.
- CDP-1,2-dihexadec-9-enoylglycerol + Glycerol 3-phosphate => CMP + H+ + Phosphatidylglycerophosphate (dihexadec-9-enoyl, n-C16:1) in the cytosol. Phosphatidylglycerol synthase (n-C16:1) (EC 2.7.8.5), encoded by WP_012161184.1.
- H2O + Phosphatidylglycerophosphate (dihexadec-9-enoyl, n-C16:1) => Phosphatidylglycerol (dihexadec-9-enoyl, n-C16:1) + Phosphate in the cytosol. Phosphatidylglycerol phosphate phosphatase (n-C16:1) (EC 3.1.3.27), no gene assigned.
- 1,2-Diacyl-sn-glycerol (dioctadecanoyl, n-C18:0) + ATP => ADP + H+ + 1,2-dioctadecanoyl-sn-glycerol 3-phosphate in the cytosol. Diacylglycerol kinase (n-C18:0), encoded by WP_012161990.1.
- CTP + H+ + 1,2-dioctadecanoyl-sn-glycerol 3-phosphate => CDP-1,2-dioctadecanoylglycerol + Diphosphate in the cytosol. CDP-diacylglycerol synthetase (n-C18:0) (EC 2.7.7.41), encoded by WP_012161741.1.
- CDP-1,2-dioctadecanoylglycerol + Glycerol 3-phosphate => CMP + H+ + Phosphatidylglycerophosphate (dioctadecanoyl, n-C18:0) in the cytosol. Phosphatidylglycerol synthase (n-C18:0) (EC 2.7.8.5), encoded by WP_012161184.1.
- H2O + Phosphatidylglycerophosphate (dioctadecanoyl, n-C18:0) => Phosphatidylglycerol (dioctadecanoyl, n-C18:0) + Phosphate in the cytosol. Phosphatidylglycerol phosphate phosphatase (n-C18:0) (EC 3.1.3.27), no gene assigned.
- CDP-1,2-dioctadecanoylglycerol + L-Serine => CMP + H+ + Phosphatidylserine (dioctadecanoyl, n-C18:0) in the cytosol. Phosphatidylserine syntase (n-C18:0) (EC 2.7.8.8), no gene assigned.
- H+ + Phosphatidylserine (dioctadecanoyl, n-C18:0) => CO2 + Phosphatidylethanolamine (dioctadecanoyl, n-C18:0) in the cytosol. Phosphatidylserine decarboxylase (n-C18:0) (EC 4.1.1.65), no gene assigned.
- 1,2-Diacyl-sn-glycerol (dioctadec-11-enoyl, n-C18:1) + ATP => ADP + H+ + 1,2-dioctadec-11-enoyl-sn-glycerol 3-phosphate in the cytosol. Diacylglycerol kinase (n-C18:1), encoded by WP_012161990.1.
- CTP + H+ + 1,2-dioctadec-11-enoyl-sn-glycerol 3-phosphate => CDP-1,2-dioctadec-11-enoylglycerol + Diphosphate in the cytosol. CDP-diacylglycerol synthetase (n-C18:1) (EC 2.7.7.41), encoded by WP_012161741.1.
- CDP-1,2-dioctadec-11-enoylglycerol + Glycerol 3-phosphate => CMP + H+ + Phosphatidylglycerophosphate (dioctadec-11-enoyl, n-C18:1) in the cytosol. Phosphatidylglycerol synthase (n-C18:1) (EC 2.7.8.5), encoded by WP_012161184.1.
- H2O + Phosphatidylglycerophosphate (dioctadec-11-enoyl, n-C18:1) => Phosphatidylglycerol (dioctadec-11-enoyl, n-C18:1) + Phosphate in the cytosol. Phosphatidylglycerol phosphate phosphatase (n-C18:1) (EC 3.1.3.27), no gene assigned.
- Glycerophosphoserine + H2O => Glycerol 3-phosphate + H+ + L-Serine in the periplasm. Glycerophosphodiester phosphodiesterase (Glycerophosphoserine) (EC 3.1.4.46), encoded by WP_012163503.1.
- 2-tetradec-7-enoyl-sn-glycerol 3-phosphate + H2O => Glycerol 3-phosphate + 2 H+ + Tetradecenoate (n-C14:1) in the cytosol. Lysophospholipase L2 (2-acylglycerophosphotidate, n-C14:1) (EC 3.1.1.5), no gene assigned.
- Dodecanoyl-ACP (n-C12:0ACP) + Glycerol 3-phosphate => 1-dodecanoyl-sn-glycerol 3-phosphate + Acyl carrier protein in the cytosol. Glycerol-3-phosphate acyltransferase (C12:0) (EC 2.3.1.15), encoded by WP_012161295.1.
- 1-dodecanoyl-sn-glycerol 3-phosphate + Dodecanoyl-ACP (n-C12:0ACP) => Acyl carrier protein + 1,2-didodecanoyl-sn-glycerol 3-phosphate in the cytosol. 1-tetradecanoyl-sn-glycerol 3-phosphate O-acyltransferase (n-C12:0) (EC 2.3.1.51), encoded by WP_012163711.1 or WP_012163836.1.
- Glycerol 3-phosphate + Myristoyl-ACP (n-C14:0ACP) => 1-tetradecanoyl-sn-glycerol 3-phosphate + Acyl carrier protein in the cytosol. Glycerol-3-phosphate acyltransferase (C14:0) (EC 2.3.1.15), encoded by WP_012161295.1.
- 1-tetradecanoyl-sn-glycerol 3-phosphate + Myristoyl-ACP (n-C14:0ACP) => Acyl carrier protein + 1,2-ditetradecanoyl-sn-glycerol 3-phosphate in the cytosol. 1-tetradecanoyl-sn-glycerol 3-phosphate O-acyltransferase (n-C14:0) (EC 2.3.1.51), encoded by WP_012163711.1 or WP_012163836.1.
- H2O + 1,2-ditetradecanoyl-sn-glycerol 3-phosphate => 1,2-Diacyl-sn-glycerol (ditetradecanoyl, n-C14:0) + Phosphate in the cytosol. Phosphatidate phosphatase (n-C14:0), no gene assigned.
- 1,2-Diacyl-sn-glycerol (ditetradecanoyl, n-C14:0) + ATP => ADP + H+ + 1,2-ditetradecanoyl-sn-glycerol 3-phosphate in the cytosol. Diacylglycerol kinase (n-C14:0), encoded by WP_012161990.1.
- Glycerol 3-phosphate + Cis-tetradec-7-enoyl-[acyl-carrier protein] (n-C14:1) => 1-tetradec-7-enoyl-sn-glycerol 3-phosphate + Acyl carrier protein in the cytosol. Glycerol-3-phosphate acyltransferase (C14:1) (EC 2.3.1.15), no gene assigned.
- 1-tetradec-7-enoyl-sn-glycerol 3-phosphate + Cis-tetradec-7-enoyl-[acyl-carrier protein] (n-C14:1) => Acyl carrier protein + 1,2-ditetradec-7-enoyl-sn-glycerol 3-phosphate in the cytosol. 1-tetradec-7-enoyl-sn-glycerol 3-phosphate O-acyltransferase (n-C14:1) (EC 2.3.1.51), encoded by WP_012163836.1.
- CTP + H+ + 1,2-ditetradec-7-enoyl-sn-glycerol 3-phosphate => CDP-1,2-ditetradec-7-enoylglycerol + Diphosphate in the cytosol. CDP-diacylglycerol synthetase (n-C14:1) (EC 2.7.7.41), no gene assigned.
- CDP-1,2-ditetradec-7-enoylglycerol + Glycerol 3-phosphate => CMP + H+ + Phosphatidylglycerophosphate (ditetradec-7-enoyl, n-C14:1) in the cytosol. Phosphatidylglycerol synthase (n-C14:1), no gene assigned.
- Glycerol 3-phosphate + Palmitoyl-ACP (n-C16:0ACP) => 1-hexadecanoyl-sn-glycerol 3-phosphate + Acyl carrier protein in the cytosol. Glycerol-3-phosphate acyltransferase (C16:0) (EC 2.3.1.15), encoded by WP_012161295.1 or WP_012164551.1.
- 1-hexadecanoyl-sn-glycerol 3-phosphate + Palmitoyl-ACP (n-C16:0ACP) => Acyl carrier protein + 1,2-dihexadecanoyl-sn-glycerol 3-phosphate in the cytosol. 1-hexadecanoyl-sn-glycerol 3-phosphate O-acyltransferase (n-C16:0) (EC 2.3.1.51), encoded by WP_012163711.1 or WP_012163836.1 or WP_012163901.1.
- Glycerol 3-phosphate + Cis-hexadec-9-enoyl-[acyl-carrier protein] (n-C16:1) => 1-hexadec-9-enoyl-sn-glycerol 3-phosphate + Acyl carrier protein in the cytosol. Glycerol-3-phosphate acyltransferase (C16:1) (EC 2.3.1.15), encoded by WP_012161295.1 or WP_012164551.1.
- 1-hexadec-9-enoyl-sn-glycerol 3-phosphate + Cis-hexadec-9-enoyl-[acyl-carrier protein] (n-C16:1) => Acyl carrier protein + 1,2-dihexadec-9-enoyl-sn-glycerol 3-phosphate in the cytosol. 1-hexadec-7-enoyl-sn-glycerol 3-phosphate O-acyltransferase (n-C16:1) (EC 2.3.1.51), encoded by WP_012163711.1 or WP_012163836.1 or WP_012163901.1.
- Glycerol 3-phosphate + Octadecanoyl-ACP (n-C18:0ACP) => 1-octadecanoyl-sn-glycerol 3-phosphate + Acyl carrier protein in the cytosol. Glycerol-3-phosphate acyltransferase (C18:0) (EC 2.3.1.15), encoded by WP_012161295.1 or WP_012164551.1.
- 1-octadecanoyl-sn-glycerol 3-phosphate + Octadecanoyl-ACP (n-C18:0ACP) => Acyl carrier protein + 1,2-dioctadecanoyl-sn-glycerol 3-phosphate in the cytosol. 1-octadecanoyl-sn-glycerol 3-phosphate O-acyltransferase (n-C18:0) (EC 2.3.1.51), encoded by WP_012163711.1 or WP_012163836.1 or WP_012163901.1.
- Glycerol 3-phosphate + Cis-octadec-11-enoyl-[acyl-carrier protein] (n-C18:1) => 1-octadec-11-enoyl-sn-glycerol 3-phosphate + Acyl carrier protein in the cytosol. Glycerol-3-phosphate acyltransferase (C18:1) (EC 2.3.1.15), encoded by WP_012161295.1 or WP_012164551.1.
- 1-octadec-11-enoyl-sn-glycerol 3-phosphate + Cis-octadec-11-enoyl-[acyl-carrier protein] (n-C18:1) => Acyl carrier protein + 1,2-dioctadec-11-enoyl-sn-glycerol 3-phosphate in the cytosol. 1-octadec-7-enoyl-sn-glycerol 3-phosphate O-acyltransferase (n-C18:1) (EC 2.3.1.51), encoded by WP_012163711.1 or WP_012163836.1 or WP_012163901.1.
- Glycerol 3-phosphate + NAD+ <=> Dihydroxyacetone phosphate + H+ + NADH in the cytosol. Glycerol-3-phosphate dehydrogenase (NAD) (EC 1.1.1.94), encoded by WP_012165023.1.
- 2-Acyl-sn-glycero-3-phosphoethanolamine (n-C16:0) + H2O => Sn-Glycero-3-phosphoethanolamine + H+ + Hexadecanoate (n-C16:0) in the cytosol. Lysophospholipase L2 (2-acylglycerophosphoethanolamine, n-C16:0) (EC 3.1.1.5), encoded by WP_012166096.1.
- Sn-Glycero-3-phosphoethanolamine + H2O => Ethanolamine + Glycerol 3-phosphate + H+ in the cytosol. Glycerophosphodiester phosphodiesterase (Glycerophosphoethanolamine) (EC 3.1.4.46), encoded by WP_012161836.1 or WP_012163503.1 or WP_012165600.1.
- 2-Acyl-sn-glycero-3-phosphoethanolamine (n-C18:0) + H2O => Sn-Glycero-3-phosphoethanolamine + H+ + Octadecanoate (n-C18:0) in the cytosol. Lysophospholipase L2 (2-acylglycerophosphoethanolamine, n-C18:0) (EC 3.1.1.5), encoded by WP_012166096.1.
- 2-Acyl-sn-glycero-3-phosphoglycerol (n-C14:1) + H2O => Glycerophosphoglycerol + H+ + Tetradecenoate (n-C14:1) in the cytosol. Lysophospholipase L2 (2-acylglycerophosphoglycerol, n-C14:1), no gene assigned.
- Glycerophosphoglycerol + H2O => Glycerol + Glycerol 3-phosphate + H+ in the cytosol. Glycerophosphodiester phosphodiesterase (Glycerophosphoglycerol) (EC 3.1.4.46), encoded by WP_012161836.1 or WP_012165600.1.
- 2-Acyl-sn-glycero-3-phosphoglycerol (n-C18:1) + H2O => Glycerophosphoglycerol + H+ + Octadecenoate (n-C18:1) in the cytosol. Lysophospholipase L2 (2-acylglycerophosphoglycerol, n-C18:1), no gene assigned.
- H2O + Phosphatidylglycerophosphate (ditetradec-7-enoyl, n-C14:1) => Phosphatidylglycerol (ditetradec-7-enoyl, n-C14:1) + Phosphate in the periplasm. Phosphatidylglycerol phosphate phosphatase (periplasm, n-C14:1), no gene assigned.
- H2O + Phosphatidylglycerol (ditetradec-7-enoyl, n-C14:1) => 2-Acyl-sn-glycero-3-phosphoglycerol (n-C14:1) + H+ + Tetradecenoate (n-C14:1) in the periplasm. Phospholipase A1 (phosphatidylglycerol, n-C14:1) (periplasm), no gene assigned.
- H2O + Phosphatidylglycerophosphate (dihexadecanoyl, n-C16:0) => Phosphatidylglycerol (dihexadecanoyl, n-C16:0) + Phosphate in the periplasm. Phosphatidylglycerol phosphate phosphatase (periplasm, n-C16:0) (EC 3.1.3.27), no gene assigned.
- 2 Phosphatidylglycerol (dihexadecanoyl, n-C16:0) <=> Cardiolipin (tetrahexadecanoyl, n-C16:0) + Glycerol in the periplasm. Cardiolipin synthase (periplasmic, n-C16:0), encoded by WP_012167655.1.
- Cardiolipin (tetrahexadecanoyl, n-C16:0) + H2O => H+ + 1,2-dihexadecanoyl-sn-glycerol 3-phosphate + Phosphatidylglycerol (dihexadecanoyl, n-C16:0) in the periplasm. Cardiolipin hydrolase (periplasm, n-C16:0), no gene assigned.
- H2O + 1,2-dihexadecanoyl-sn-glycerol 3-phosphate => 1,2-Diacyl-sn-glycerol (dihexadecanoyl, n-C16:0) + Phosphate in the periplasm. Phosphatidate phosphatase (periplasmic, n-C16:0) (EC 3.1.3.4), no gene assigned.
- H2O + 1,2-dihexadecanoyl-sn-glycerol 3-phosphate => 1-hexadecanoyl-sn-glycerol 3-phosphate + H+ + Hexadecanoate (n-C16:0) in the periplasm. Phospholipase A2 (phosphatidate, n-C16:0) (periplasm) (EC 3.1.1.4), no gene assigned.
- 1-hexadecanoyl-sn-glycerol 3-phosphate + H2O => Glycerol 3-phosphate + H+ + Hexadecanoate (n-C16:0) in the periplasm. Lysophospholipase L1 (2-acylglycerophosphotidate, n-C16:0) (periplasm) (EC 3.1.1.5), no gene assigned.
- 2 Phosphatidylglycerol (didodecanoyl, n-C12:0) <=> Cardiolipin (tetradodecanoyl, n-C12:0) + Glycerol in the periplasm. Cardiolipin synthase (periplasmic, n-C12:0), encoded by WP_012167655.1.
- Cardiolipin (tetradodecanoyl, n-C12:0) + H2O => H+ + 1,2-didodecanoyl-sn-glycerol 3-phosphate + Phosphatidylglycerol (didodecanoyl, n-C12:0) in the periplasm. Cardiolipin hydrolase (periplasm, n-C12:0), no gene assigned.
- H2O + 1,2-didodecanoyl-sn-glycerol 3-phosphate => 1,2-Diacyl-sn-glycerol (didodecanoyl, n-C12:0) + Phosphate in the periplasm. Phosphatidate phosphatase (periplasmic, n-C12:0), no gene assigned.
- H2O + 1,2-didodecanoyl-sn-glycerol 3-phosphate => 1-dodecanoyl-sn-glycerol 3-phosphate + Dodecanoate (n-C12:0) + H+ in the periplasm. Phospholipase A2 (phosphatidate, n-C12:0) (periplasm) (EC 3.1.1.4), no gene assigned.
- 1-dodecanoyl-sn-glycerol 3-phosphate + H2O => Dodecanoate (n-C12:0) + Glycerol 3-phosphate + H+ in the periplasm. Lysophospholipase L1 (2-acylglycerophosphotidate, n-C12:0) (periplasm) (EC 3.1.1.5), no gene assigned.
- 2 Phosphatidylglycerol (dihexadec-9-enoyl, n-C16:1) <=> Cardiolipin (tetrahexadec-9-enoyl, n-C16:1) + Glycerol in the periplasm. Cardiolipin synthase (periplasmic, n-C16:1), encoded by WP_012167655.1.
- Cardiolipin (tetrahexadec-9-enoyl, n-C16:1) + H2O => H+ + 1,2-dihexadec-9-enoyl-sn-glycerol 3-phosphate + Phosphatidylglycerol (dihexadec-9-enoyl, n-C16:1) in the periplasm. Cardiolipin hydrolase (periplasm, n-C16:1), no gene assigned.
- H2O + 1,2-dihexadec-9-enoyl-sn-glycerol 3-phosphate => 1,2-Diacyl-sn-glycerol (dihexadec-9-enoyl, n-C16:1) + Phosphate in the periplasm. Phosphatidate phosphatase (periplasmic, n-C16:1), no gene assigned.
- H2O + 1,2-dihexadec-9-enoyl-sn-glycerol 3-phosphate => 1-hexadec-9-enoyl-sn-glycerol 3-phosphate + H+ + Hexadecenoate (n-C16:1) in the periplasm. Phospholipase A2 (phosphatidate, n-C16:1) (periplasm), no gene assigned.
- 1-hexadec-9-enoyl-sn-glycerol 3-phosphate + H2O => Glycerol 3-phosphate + H+ + Hexadecenoate (n-C16:1) in the periplasm. Lysophospholipase L1 (2-acylglycerophosphotidate, n-C16:1) (periplasm), no gene assigned.
- 2 Phosphatidylglycerol (dioctadecanoyl, n-C18:0) <=> Cardiolipin (tetraoctadecanoyl, n-C18:0) + Glycerol in the periplasm. Cardiolipin synthase (periplasmic, n-C18:0), encoded by WP_012167655.1.
- Cardiolipin (tetraoctadecanoyl, n-C18:0) + H2O => H+ + 1,2-dioctadecanoyl-sn-glycerol 3-phosphate + Phosphatidylglycerol (dioctadecanoyl, n-C18:0) in the periplasm. Cardiolipin hydrolase (periplasm, n-C18:0), no gene assigned.
- H2O + 1,2-dioctadecanoyl-sn-glycerol 3-phosphate => 1,2-Diacyl-sn-glycerol (dioctadecanoyl, n-C18:0) + Phosphate in the periplasm. Phosphatidate phosphatase (periplasmic, n-C18:0), no gene assigned.
- H2O + 1,2-dioctadecanoyl-sn-glycerol 3-phosphate => 1-octadecanoyl-sn-glycerol 3-phosphate + H+ + Octadecanoate (n-C18:0) in the periplasm. Phospholipase A2 (phosphatidate, n-C18:0) (periplasm) (EC 3.1.1.4), no gene assigned.
- 1-octadecanoyl-sn-glycerol 3-phosphate + H2O => Glycerol 3-phosphate + H+ + Octadecanoate (n-C18:0) in the periplasm. Lysophospholipase L1 (2-acylglycerophosphotidate, n-C18:0) (periplasm) (EC 3.1.1.5), no gene assigned.
- 2 Phosphatidylglycerol (dioctadec-11-enoyl, n-C18:1) <=> Cardiolipin (tetraoctadec-11-enoyl, n-C18:1) + Glycerol in the periplasm. Cardiolipin synthase (periplasmic, n-C18:1), encoded by WP_012167655.1.
- Cardiolipin (tetraoctadec-11-enoyl, n-C18:1) + H2O => H+ + 1,2-dioctadec-11-enoyl-sn-glycerol 3-phosphate + Phosphatidylglycerol (dioctadec-11-enoyl, n-C18:1) in the periplasm. Cardiolipin hydrolase (periplasm, n-C18:1), no gene assigned.
- H2O + 1,2-dioctadec-11-enoyl-sn-glycerol 3-phosphate => 1,2-Diacyl-sn-glycerol (dioctadec-11-enoyl, n-C18:1) + Phosphate in the periplasm. Phosphatidate phosphatase (periplasmic, n-C18:1), no gene assigned.
- H2O + 1,2-dioctadec-11-enoyl-sn-glycerol 3-phosphate => 1-octadec-11-enoyl-sn-glycerol 3-phosphate + H+ + Octadecenoate (n-C18:1) in the periplasm. Phospholipase A2 (phosphatidate, n-C18:1) (periplasm), no gene assigned.
- 1-octadec-11-enoyl-sn-glycerol 3-phosphate + H2O => Glycerol 3-phosphate + H+ + Octadecenoate (n-C18:1) in the periplasm. Lysophospholipase L1 (2-acylglycerophosphotidate, n-C18:1) (periplasm), no gene assigned.
- H2O + Phosphatidylglycerol (dioctadec-11-enoyl, n-C18:1) => 2-Acyl-sn-glycero-3-phosphoglycerol (n-C18:1) + H+ + Octadecenoate (n-C18:1) in the periplasm. Phospholipase A1 (phosphatidylglycerol, n-C18:1) (periplasm), no gene assigned.
- H2O + Phosphatidylglycerophosphate (dihexadec-9-enoyl, n-C16:1) => Phosphatidylglycerol (dihexadec-9-enoyl, n-C16:1) + Phosphate in the periplasm. Phosphatidylglycerol phosphate phosphatase (periplasm, n-C16:1) (EC 3.1.3.27), no gene assigned.
- H2O + Phosphatidylglycerophosphate (dioctadecanoyl, n-C18:0) => Phosphatidylglycerol (dioctadecanoyl, n-C18:0) + Phosphate in the periplasm. Phosphatidylglycerol phosphate phosphatase (periplasm, n-C18:0) (EC 3.1.3.27), no gene assigned.
- H2O + Phosphatidylglycerophosphate (dioctadec-11-enoyl, n-C18:1) => Phosphatidylglycerol (dioctadec-11-enoyl, n-C18:1) + Phosphate in the periplasm. Phosphatidylglycerol phosphate phosphatase (periplasm, n-C18:1) (EC 3.1.3.27), no gene assigned.
- H2O + 1,2-ditetradec-7-enoyl-sn-glycerol 3-phosphate => 2-tetradec-7-enoyl-sn-glycerol 3-phosphate + Tetradecenoate (n-C14:1) in the periplasm. Phospholipase A1 (phosphatidate, n-C14:1) (periplasm) (EC 3.1.1.32), no gene assigned.
- H2O + Phosphatidylethanolamine (didodecanoyl, n-C12:0) => 2-Acyl-sn-glycero-3-phosphoethanolamine (n-C12:0) + Dodecanoate (n-C12:0) + H+ in the periplasm. Phospholipase A1 (phosphatidylethanolamine, n-C12:0) (periplasm), no gene assigned.
- H2O + Phosphatidylethanolamine (ditetradecanoyl, n-C14:0) => 2-Acyl-sn-glycero-3-phosphoethanolamine (n-C14:0) + H+ + Tetradecanoate (n-C14:0) in the periplasm. Phospholipase A1 (phosphatidylethanolamine, n-C14:0) (periplasm), no gene assigned.
- H2O + Phosphatidylethanolamine (ditetradec-7-enoyl, n-C14:1) => 2-Acyl-sn-glycero-3-phosphoethanolamine (n-C14:1) + H+ + Tetradecenoate (n-C14:1) in the periplasm. Phospholipase A1 (phosphatidylethanolamine, n-C14:1) (periplasm), no gene assigned.
- H2O + Phosphatidylethanolamine (dihexadecanoyl, n-C16:0) => 2-Acyl-sn-glycero-3-phosphoethanolamine (n-C16:0) + H+ + Hexadecanoate (n-C16:0) in the periplasm. Phospholipase A1 (phosphatidylethanolamine, n-C16:0) (periplasm) (EC 3.1.1.32), no gene assigned.
- H2O + Phosphatidylethanolamine (dihexadec-9enoyl, n-C16:1) => 2-Acyl-sn-glycero-3-phosphoethanolamine (n-C16:1) + H+ + Hexadecenoate (n-C16:1) in the periplasm. Phospholipase A1 (phosphatidylethanolamine, n-C16:1) (periplasm), no gene assigned.
- H2O + Phosphatidylethanolamine (dioctadecanoyl, n-C18:0) => 2-Acyl-sn-glycero-3-phosphoethanolamine (n-C18:0) + H+ + Octadecanoate (n-C18:0) in the periplasm. Phospholipase A1 (phosphatidylethanolamine, n-C18:0) (periplasm) (EC 3.1.1.32), no gene assigned.
- H2O + Phosphatidylethanolamine (dioctadec-11-enoyl, n-C18:1) => 2-Acyl-sn-glycero-3-phosphoethanolamine (n-C18:1) + H+ + Octadecenoate (n-C18:1) in the periplasm. Phospholipase A1 (phosphatidylethanolamine, n-C18:1) (periplasm), no gene assigned.
- H2O + Phosphatidylglycerol (ditetradecanoyl, n-C14:0) => 2-Acyl-sn-glycero-3-phosphoglycerol (n-C14:0) + H+ + Tetradecanoate (n-C14:0) in the periplasm. Phospholipase A1 (phosphatidylglycerol, n-C14:0) (periplasm), no gene assigned.
- H2O + 1,2-ditetradecanoyl-sn-glycerol 3-phosphate => 1-tetradecanoyl-sn-glycerol 3-phosphate + H+ + Tetradecanoate (n-C14:0) in the periplasm. Phospholipase A2 (phosphatidate, n-C14:0) (periplasm) (EC 3.1.1.4), no gene assigned.
- 1-tetradecanoyl-sn-glycerol 3-phosphate + H2O => Glycerol 3-phosphate + H+ + Tetradecanoate (n-C14:0) in the periplasm. Lysophospholipase L1 (2-acylglycerophosphotidate, n-C14:0) (periplasm) (EC 3.1.1.5), no gene assigned.

Genes: WP_012163836.1, WP_012164912.1, WP_012161295.1, WP_012163711.1, WP_012163901.1, WP_012166492.1, WP_012167655.1, WP_012161990.1, WP_012161741.1, WP_012164551.1, WP_012165023.1, WP_012161836.1, WP_012163503.1, WP_012165600.1, WP_012166096.1, WP_012161184.1